Butirosin and neomycin biosynthesis in Streptococcus pyogenes serotype M12 (strain MGAS2096)
Subsystem of Path2Models BMID000000141483, a genome-scale metabolic model of Streptococcus pyogenes serotype M12 (strain MGAS2096). It holds 2 reactions and 3 genes.
The model assigns no subsystems; reactions are grouped by the KEGG pathway of their KEGG reaction, so a group may be only a fragment of its pathway. Arrows are two-way because the pipeline did not curate directions.

1. ATP:D-glucose 6-phosphotransferase (MNXR2720_i), EC 2.7.1.1, 2.7.1.2
   H(+) + beta-D-glucose 6-phosphate(2-) + ADP <=> ATP + D-glucopyranose  (intracellular)
   Genes: MGAS2096_Spy1277 or MGAS2096_Spy1331

2. FMNH2:NADP+ oxidoreductase (MNXR55424_i), EC 1.5.1.-, 1.5.1.29, 1.5.1.38, 1.5.1.39
   2 H(+) + flavin mononucleotide + NADPH <=> FMNH2 + NADP(+)  (intracellular)
   Genes: MetaCyc_GH2N_1769_MONOMER